EMBL GEMs Clostridium aceticum DSM 1496: Glycine and Serine Metabolism
Organism: Clostridium aceticum DSM 1496
9 reactions and 14 genes.
The model file names no subsystems; reactions are grouped by the subsystem or pathway that their identifiers have in BiGG, VMH, KEGG or MetaCyc, so a group may be only a fragment of its pathway.

1. Glycerate kinase (GLYCK2), EC 2.7.1.31
   ATP + (R)-Glycerate => D-Glycerate 2-phosphate + ADP + H+  (cytosol)
   Genes: WP_044824884.1

2. Phosphoglycerate dehydrogenase (PGCD), EC 1.1.1.95
   3-Phospho-D-glycerate + NAD+ => 3-Phosphohydroxypyruvate + H+ + NADH  (cytosol)
   Genes: WP_044824228.1 or WP_044825278.1

3. Phosphoserine transaminase (PSERT), EC 2.6.1.52
   3-Phosphohydroxypyruvate + L-Glutamate => 2-Oxoglutarate + O-Phospho-L-serine  (cytosol)
   Genes: WP_044824326.1

4. Phosphoserine phosphatase (L-serine) (PSP_L), EC 3.1.3.3
   H2O + O-Phospho-L-serine => Phosphate + L-Serine  (cytosol)
   Genes: WP_044823021.1 or WP_044825546.1

5. Glycine hydroxymethyltransferase, reversible (GHMT2r), EC 2.1.2.1
   L-Serine + 5,6,7,8-Tetrahydrofolate <=> Glycine + H2O + 5,10-Methylenetetrahydrofolate  (cytosol)
   Genes: WP_044823914.1 or WP_052661501.1

6. Glycine C-acetyltransferase (GLYAT), EC 2.3.1.37
   Acetyl-CoA + Glycine <=> L-2-Amino-3-oxobutanoate + CoA  (cytosol)
   Genes: WP_044823409.1

7. L-serine deaminase (SERD_L), EC 4.3.1.19
   L-Serine => Ammonium + Pyruvate  (cytosol)
   Genes: WP_044823257.1 or WP_044824149.1 or WP_082058200.1 or (WP_044823851.1 and WP_044823852.1)

8. D-serine deaminase (SERD_D), EC 4.3.1.18
   D-Serine => Ammonium + Pyruvate  (cytosol)

9. L-threonine dehydrogenase (THRD), EC 1.1.1.103
   NAD+ + L-Threonine => L-2-Amino-3-oxobutanoate + H+ + NADH  (cytosol)

Genes: WP_044823914.1, WP_052661501.1, WP_044823409.1, WP_044824884.1, WP_044824228.1, WP_044825278.1, WP_044824326.1, WP_044823021.1, WP_044825546.1, WP_044823257.1, WP_044824149.1, WP_082058200.1, WP_044823851.1, WP_044823852.1